Vitamin B6 metabolism in Borrelia hermsii DAH
Subsystem of 314723.4 (emmamglass/PATHGENN), a genome-scale metabolic model of Borrelia hermsii DAH. It holds 4 reactions and 2 genes.
The model file names no subsystems; reactions are grouped by the subsystem or pathway that their identifiers have in BiGG, VMH, KEGG or MetaCyc, so a group may be only a fragment of its pathway.
The model names genes by KEGG entries, such as dsf:UWK_02766. These are probably homologs, not this organism's own genes.

reaction | equation | compartment | EC | gene rule | PMID
rxn04070_c: pyridoxine 5'-phosphate synthase | 3-Amino-2-oxopropyl phosphate + 1-deoxy-D-xylulose5-phosphate → Pyridoxine phosphate + 2 H2O + Phosphate + H+ | cytosol | 2.6.99.2 | dsf:UWK_02766 | -
rxn38692_c: 2.7.1.35 (Plastidal) | Pyridoxol + ATP ⇌ ADP + H+ + Pyridoxine phosphate | cytosol | 2.7.1.-, 2.7.1.35 | bhr:BH0768 | -
rxn38691_c: Rxnbwi-11.D | Pyridoxal + ATP ⇌ Pyridoxal phosphate + ADP + H+ | cytosol | 2.7.1.35 | bhr:BH0768 | -
rxn38694_c: 2.7.1.35 (Plastidal) | PM + ATP ⇌ Pyridoxamine phosphate + ADP + H+ | cytosol | 2.7.1.35 | bhr:BH0768 | -